# Metabolic pathways - Methanococcoides mangrovi FTZ1
KEGG pathway mmap01100
Organism: Methanococcoides mangrovi FTZ1
Genes are placed on KEGG's reference pathway by orthology. The organism may not use every step.
Only part of this genome's gene assignments is listed here.
Class: Pathway map

[Methanogenesis, CO2 => methane (module M00567, complete in this genome)]
1) CO2 <=> Formylmethanofuran. Reaction R03015.
2) Formylmethanofuran <=> 5-Formyl-5,6,7,8-tetrahydromethanopterin. Formylmethanofuran + 5,6,7,8-Tetrahydromethanopterin <=> Methanofuran + 5-Formyl-5,6,7,8-tetrahydromethanopterin (R03390, EC 2.3.1.101). Catalysed by formylmethanofuran--tetrahydromethanopterin N-formyltransferase: fhcD (ACR3I3_03000).
3) 5-Formyl-5,6,7,8-tetrahydromethanopterin <=> 5,10-Methenyltetrahydromethanopterin. Reaction R03464.
4) 5,10-Methenyltetrahydromethanopterin <=> 5,10-Methylenetetrahydromethanopterin. Reaction R04456 or R04455.
5) 5,10-Methylenetetrahydromethanopterin <=> 5-Methyl-5,6,7,8-tetrahydromethanopterin. 5,10-Methylenetetrahydromethanopterin + Reduced coenzyme F420 <=> 5-Methyl-5,6,7,8-tetrahydromethanopterin + Coenzyme F420 (R04464, EC 1.5.98.2). Catalysed by 5,10-methylenetetrahydromethanopterin reductase: mer (ACR3I3_00275).
6) 5-Methyl-5,6,7,8-tetrahydromethanopterin + Coenzyme M => 2-(Methylthio)ethanesulfonate. 5-Methyl-5,6,7,8-tetrahydromethanopterin + Coenzyme M + 2 Sodium cation(side 1) <=> 5,6,7,8-Tetrahydromethanopterin + 2-(Methylthio)ethanesulfonate + 2 Sodium cation(side 2) (R04347, EC 7.2.1.4). Catalysed by tetrahydromethanopterin S-methyltransferase subunit C: mtrC (ACR3I3_04090); tetrahydromethanopterin S-methyltransferase subunit D: mtrD (ACR3I3_04095); tetrahydromethanopterin S-methyltransferase subunit E: mtrE (ACR3I3_04100); tetrahydromethanopterin S-methyltransferase subunit G: mtrG (ACR3I3_04070).
7) 2-(Methylthio)ethanesulfonate + Coenzyme B <=> Methane + Coenzyme M 7-mercaptoheptanoylthreonine-phosphate heterodisulfide. Reaction R04541.
8) Coenzyme M 7-mercaptoheptanoylthreonine-phosphate heterodisulfide <=> Coenzyme B + Coenzyme M. Coenzyme B + Coenzyme M + 2 Oxidized ferredoxin <=> Coenzyme M 7-mercaptoheptanoylthreonine-phosphate heterodisulfide + 2 Reduced ferredoxin + 2 H+ (R11931, EC 1.8.7.3). Catalysed by heterodisulfide reductase subunit C2: hdrC (ACR3I3_04055). Alternatively: Coenzyme B + Coenzyme M + 2 Coenzyme F420 + 2 Reduced ferredoxin + 2 H+ <=> Coenzyme M 7-mercaptoheptanoylthreonine-phosphate heterodisulfide + 2 Reduced coenzyme F420 + 2 Oxidized ferredoxin (R11928, EC 1.8.98.4). Catalysed by heterodisulfide reductase subunit C2: hdrC. Alternatively: Coenzyme B + Coenzyme M + 2 Reduced ferredoxin + 2 H+ <=> Coenzyme M 7-mercaptoheptanoylthreonine-phosphate heterodisulfide + 2 Oxidized ferredoxin + 2 Hydrogen (R11943, EC 1.8.98.5). Catalysed by heterodisulfide reductase subunit C2: hdrC. Alternatively: Coenzyme B + Coenzyme M + 2 Reduced ferredoxin + 2 CO2 + 2 H+ <=> Coenzyme M 7-mercaptoheptanoylthreonine-phosphate heterodisulfide + 2 Oxidized ferredoxin + 2 Formate (R11944, EC 1.8.98.6). Catalysed by heterodisulfide reductase subunit C2: hdrC.

[Thiamine biosynthesis, archaea, AIR (+ NAD+) => TMP/TPP (module M00896, complete in this genome)]
1) Glycine + NAD+ <=> ADP-5-ethyl-4-methylthiazole-2-carboxylate. Reaction R12026.
2) ADP-5-ethyl-4-methylthiazole-2-carboxylate <=> 2-(2-Carboxy-4-methylthiazol-5-yl)ethyl phosphate. Reaction R10711.
3) New starting compound: Aminoimidazole ribotide <=> 4-Amino-2-methyl-5-(phosphooxymethyl)pyrimidine. Reaction R03472.
4) 4-Amino-2-methyl-5-(phosphooxymethyl)pyrimidine <=> 4-Amino-5-hydroxymethyl-2-methylpyrimidine diphosphate. ATP + 4-Amino-2-methyl-5-(phosphooxymethyl)pyrimidine <=> ADP + 4-Amino-5-hydroxymethyl-2-methylpyrimidine diphosphate (R04509, EC 2.7.4.7). Catalysed by hydroxymethylpyrimidine kinase / phosphomethylpyrimidine kinase / thiamine-phosphate diphosphorylase: thiD (ACR3I3_01095).
5) 4-Amino-5-hydroxymethyl-2-methylpyrimidine diphosphate + 2-(2-Carboxy-4-methylthiazol-5-yl)ethyl phosphate <=> Thiamin monophosphate. 4-Amino-5-hydroxymethyl-2-methylpyrimidine diphosphate + 2-(2-Carboxy-4-methylthiazol-5-yl)ethyl phosphate <=> Thiamin monophosphate + Diphosphate + CO2 (R10712, EC 2.5.1.3). Catalysed by hydroxymethylpyrimidine kinase / phosphomethylpyrimidine kinase / thiamine-phosphate diphosphorylase: thiD.
6) Thiamin monophosphate <=> Thiamin diphosphate. ATP + Thiamin monophosphate <=> ADP + Thiamin diphosphate (R00617, EC 2.7.4.16). Catalysed by thiamine-monophosphate kinase: thiL (ACR3I3_01300).

[Thiamine salvage pathway, HMP/HET => TMP (module M00899, partly present)]
1) 5-(2-Hydroxyethyl)-4-methylthiazole <=> 4-Methyl-5-(2-phosphooxyethyl)thiazole. Reaction R04448.
2) New starting compound: 4-Amino-5-hydroxymethyl-2-methylpyrimidine <=> 4-Amino-2-methyl-5-(phosphooxymethyl)pyrimidine. ATP + 4-Amino-5-hydroxymethyl-2-methylpyrimidine <=> ADP + 4-Amino-2-methyl-5-(phosphooxymethyl)pyrimidine (R03471, EC 2.7.1.49). Catalysed by hydroxymethylpyrimidine kinase / phosphomethylpyrimidine kinase / thiamine-phosphate diphosphorylase: thiD.
3) 4-Amino-2-methyl-5-(phosphooxymethyl)pyrimidine <=> 4-Amino-5-hydroxymethyl-2-methylpyrimidine diphosphate. Reaction R04509 (thiD), as in step 4 of module M00896.
4) 4-Amino-5-hydroxymethyl-2-methylpyrimidine diphosphate + 4-Methyl-5-(2-phosphooxyethyl)thiazole <=> Thiamin monophosphate. 4-Amino-5-hydroxymethyl-2-methylpyrimidine diphosphate + 4-Methyl-5-(2-phosphooxyethyl)thiazole <=> Diphosphate + Thiamin monophosphate (R03223, EC 2.5.1.3). Catalysed by hydroxymethylpyrimidine kinase / phosphomethylpyrimidine kinase / thiamine-phosphate diphosphorylase: thiD.

[Further reactions]
* D-Glyceraldehyde 3-phosphate <=> Glycerone phosphate (R01015, EC 5.3.1.1). Catalysed by triosephosphate isomerase (TIM): tpiA (ACR3I3_01820).
* 6-(Hydroxymethyl)-7,8-dihydropterin <=> Dihydropteroate. 6-(Hydroxymethyl)-7,8-dihydropterin + 4-Aminobenzoate <=> Dihydropteroate + H2O (R03066, EC 2.5.1.15). Catalysed by dihydropteroate synthase: folP (ACR3I3_02615).
* 6-Hydroxymethyl-7,8-dihydropterin diphosphate <=> Dihydropteroate. 6-Hydroxymethyl-7,8-dihydropterin diphosphate + 4-Aminobenzoate <=> Diphosphate + Dihydropteroate (R03067, EC 2.5.1.15). Catalysed by dihydropteroate synthase: folP.
* Sirohydrochlorin <=> Cobalt-sirohydrochlorin. Sirohydrochlorin + Cobalt ion <=> Cobalt-sirohydrochlorin + 2 H+ (R05807, EC 4.99.1.3). Catalysed by sirohydrochlorin cobalto/nickelchelatase: cfbA (ACR3I3_06280).
* 5'-Phosphoribosyl-N-formylglycinamide <=> 2-(Formamido)-N1-(5'-phosphoribosyl)acetamidine. ATP + 5'-Phosphoribosyl-N-formylglycinamide + L-Glutamine + H2O <=> ADP + Orthophosphate + 2-(Formamido)-N1-(5'-phosphoribosyl)acetamidine + L-Glutamate (R04463, EC 6.3.5.3). Catalysed by phosphoribosylformylglycinamidine synthase subunit PurL: purL (ACR3I3_01600).
* 2-(Formamido)-N1-(5'-phosphoribosyl)acetamidine <=> Aminoimidazole ribotide. ATP + 2-(Formamido)-N1-(5'-phosphoribosyl)acetamidine <=> ADP + Orthophosphate + Aminoimidazole ribotide (R04208, EC 6.3.3.1). Catalysed by phosphoribosylformylglycinamidine cyclo-ligase: purM (ACR3I3_01895).
* 3-Phospho-D-glycerate <=> 2-Phospho-D-glycerate. 2-Phospho-D-glycerate <=> 3-Phospho-D-glycerate (R01518, EC 5.4.2.12). Catalysed by 2,3-bisphosphoglycerate-independent phosphoglycerate mutase: ACR3I3_01880.
* Phosphoenolpyruvate <=> Pyruvate. ATP + Pyruvate <=> ADP + Phosphoenolpyruvate (R00200, EC 2.7.1.40). Catalysed by pyruvate kinase: pyk (ACR3I3_10680).
* 3-(Imidazol-4-yl)-2-oxopropyl phosphate <=> L-Histidinol phosphate. L-Histidinol phosphate + 2-Oxoglutarate <=> 3-(Imidazol-4-yl)-2-oxopropyl phosphate + L-Glutamate (R03243, EC 2.6.1.9). Catalysed by histidinol-phosphate aminotransferase: hisC (ACR3I3_00990).
* L-Glutamyl-tRNA(Glu) <=> (S)-4-Amino-5-oxopentanoate. L-Glutamyl-tRNA(Glu) + NADPH + H+ <=> (S)-4-Amino-5-oxopentanoate + tRNA(Glu) + NADP+ (R04109, EC 1.2.1.70). Catalysed by glutamyl-tRNA reductase: hemA (ACR3I3_05445).
* 6,7-Dimethyl-8-(D-ribityl)lumazine <=> Riboflavin. 2 6,7-Dimethyl-8-(D-ribityl)lumazine <=> Riboflavin + 5-Amino-6-(1-D-ribitylamino)uracil (R00066, EC 2.5.1.9). Catalysed by riboflavin synthase: ribC (ACR3I3_10395).
* (2S,4S)-4-Hydroxy-2,3,4,5-tetrahydrodipicolinate <=> 2,3,4,5-Tetrahydrodipicolinate. 2,3,4,5-Tetrahydrodipicolinate + NAD+ + H2O <=> (2S,4S)-4-Hydroxy-2,3,4,5-tetrahydrodipicolinate + NADH + H+ (R04198, EC 1.17.1.8). Catalysed by 4-hydroxy-tetrahydrodipicolinate reductase: dapB (ACR3I3_11995).
* (2S,4S)-4-Hydroxy-2,3,4,5-tetrahydrodipicolinate <=> 2,3,4,5-Tetrahydrodipicolinate. 2,3,4,5-Tetrahydrodipicolinate + NADP+ + H2O <=> (2S,4S)-4-Hydroxy-2,3,4,5-tetrahydrodipicolinate + NADPH + H+ (R04199, EC 1.17.1.8). Catalysed by 4-hydroxy-tetrahydrodipicolinate reductase: dapB.
* N-Acetyl-L-glutamate <=> N-Acetyl-L-glutamate 5-phosphate. ATP + N-Acetyl-L-glutamate <=> ADP + N-Acetyl-L-glutamate 5-phosphate (R02649, EC 2.7.2.8). Catalysed by acetylglutamate kinase: argB (ACR3I3_12040).
* N-Acetyl-L-glutamate 5-phosphate <=> N-Acetyl-L-glutamate 5-semialdehyde. N-Acetyl-L-glutamate 5-semialdehyde + Orthophosphate + NADP+ <=> N-Acetyl-L-glutamate 5-phosphate + NADPH + H+ (R03443, EC 1.2.1.38). Catalysed by N-acetyl-gamma-glutamyl-phosphate reductase: argC (ACR3I3_04850).
* Nitrogen <=> Ammonia. 16 ATP + Nitrogen + 8 Reduced ferredoxin + 8 H+ + 16 H2O <=> 16 Orthophosphate + 16 ADP + 8 Oxidized ferredoxin + 2 Ammonia + Hydrogen (R05185, EC 1.18.6.1). Catalysed by nitrogenase iron protein NifH: nifH (ACR3I3_10150).
* 7-Carboxy-7-carbaguanine <=> 7-Cyano-7-carbaguanine. 2 ATP + Ammonia + 7-Carboxy-7-carbaguanine <=> 2 AMP + 2 Diphosphate + 7-Cyano-7-carbaguanine (R09978, EC 6.3.4.20). Catalysed by 7-cyano-7-deazaguanine synthase: queC (ACR3I3_05220).
* Orotate + 5-Phospho-alpha-D-ribose 1-diphosphate <=> Orotidine 5'-phosphate. Orotidine 5'-phosphate + Diphosphate <=> Orotate + 5-Phospho-alpha-D-ribose 1-diphosphate (R01870, EC 2.4.2.10). Catalysed by orotate phosphoribosyltransferase: pyrE (ACR3I3_06220).
* (2S)-Lactyl-2-diphospho-5'-guanosine + 7,8-Didemethyl-8-hydroxy-5-deazariboflavin <=> Coenzyme F420-0. 7,8-Didemethyl-8-hydroxy-5-deazariboflavin + (2S)-Lactyl-2-diphospho-5'-guanosine <=> Coenzyme F420-0 + GMP (R09398, EC 2.7.8.28). Catalysed by LPPG:FO 2-phospho-L-lactate transferase: cofD (ACR3I3_04475).
* dTMP <=> dTDP. ATP + dTMP <=> ADP + dTDP (R02094, EC 2.7.4.9). Catalysed by dTMP kinase: tmk (ACR3I3_03235).
* L-Tyrosine <=> Tyramine. L-Tyrosine <=> Tyramine + CO2 (R00736, EC 4.1.1.25). Catalysed by tyrosine decarboxylase / aspartate 1-decarboxylase: mfnA (ACR3I3_02980).
* 3-Sulfopyruvate <=> Sulfoacetaldehyde. 3-Sulfopyruvate <=> Sulfoacetaldehyde + CO2 (R05774, EC 4.1.1.79). Catalysed by sulfopyruvate decarboxylase subunit alpha: comD (ACR3I3_04225).
* L-Tyrosine <=> 3-(4-Hydroxyphenyl)pyruvate. L-Tyrosine + 2-Oxoglutarate <=> 3-(4-Hydroxyphenyl)pyruvate + L-Glutamate (R00734, EC 2.6.1.9). Catalysed by histidinol-phosphate aminotransferase: hisC.
* L-Aspartate <=> beta-Alanine. L-Aspartate <=> beta-Alanine + CO2 (R00489, EC 4.1.1.11). Catalysed by tyrosine decarboxylase / aspartate 1-decarboxylase: mfnA.
* Sulfate <=> Adenylyl sulfate. ATP + Sulfate <=> Diphosphate + Adenylyl sulfate (R00529, EC 2.7.7.4). Catalysed by sulfate adenylyltransferase subunit 2: cysD (ACR3I3_11815).
* Sirohydrochlorin <=> Nickel-sirohydrochlorin. Sirohydrochlorin + Nickel(2+) <=> Nickel-sirohydrochlorin + 2 H+ (R11626, EC 4.99.1.11). Catalysed by sirohydrochlorin cobalto/nickelchelatase: cfbA.
* O-Phospho-L-serine <=> L-Serine. O-Phospho-L-serine + H2O <=> L-Serine + Orthophosphate (R00582, EC 3.1.3.3). Catalysed by phosphoserine phosphatase: serB (ACR3I3_07090).
* Phenylpyruvate <=> L-Phenylalanine. L-Phenylalanine + 2-Oxoglutarate <=> Phenylpyruvate + L-Glutamate (R00694, EC 2.6.1.9). Catalysed by histidinol-phosphate aminotransferase: hisC.
* Methanol <=> 2-(Methylthio)ethanesulfonate. Methanol + Coenzyme M <=> 2-(Methylthio)ethanesulfonate + H2O (R09098, EC 2.1.1.90). Catalysed by methanol---5-hydroxybenzimidazolylcobamide Co-methyltransferase: mtaB (ACR3I3_10095), mtaB (ACR3I3_10180), mtaB (ACR3I3_10225), mtaB (ACR3I3_10235).
* 12,18-Didecarboxysiroheme <=> Fe-coproporphyrin III (R12001). Catalysed by Fe-coproporphyrin III synthase: ahbC (ACR3I3_05985).
* D-Ribose 5-phosphate + D-Glyceraldehyde 3-phosphate + L-Glutamine <=> Pyridoxal phosphate. D-Ribose 5-phosphate + D-Glyceraldehyde 3-phosphate + L-Glutamine <=> Pyridoxal phosphate + L-Glutamate + 3 H2O + Orthophosphate (R10089, EC 4.3.3.6). Catalysed by pyridoxal 5'-phosphate synthase pdxS subunit: pdxS (ACR3I3_09300).
* Acetate <=> Acetyl-CoA. ATP + Acetate + CoA <=> ADP + Acetyl-CoA + Orthophosphate (R00229, EC 6.2.1.13). Catalysed by acetate---CoA ligase (ADP-forming): acs (ACR3I3_04805).
* Phosphoenolpyruvate <=> Pyruvate. Nucleoside triphosphate + Pyruvate <=> NDP + Phosphoenolpyruvate (R02320, EC 2.7.1.40). Catalysed by pyruvate kinase: pyk.
* Enolpyruvoyl-2-diphospho-5'-guanosine <=> Dehydro coenzyme F420-0. Enolpyruvoyl-2-diphospho-5'-guanosine + 7,8-Didemethyl-8-hydroxy-5-deazariboflavin <=> GMP + Dehydro coenzyme F420-0 (R12648, EC 2.7.8.28). Catalysed by LPPG:FO 2-phospho-L-lactate transferase: cofD.
* L-Phenylalanine <=> 2-Phenylacetamide. L-Phenylalanine + Oxygen <=> 2-Phenylacetamide + CO2 (R00698, EC 1.11.1.21). Catalysed by catalase-peroxidase: katG (ACR3I3_08425).
* 4-Coumaryl alcohol <=> p-Hydroxyphenyl lignin (R04007, EC 1.11.1.21). Catalysed by catalase-peroxidase: katG.
* Coniferyl alcohol <=> Guaiacyl lignin (R02596, EC 1.11.1.21). Catalysed by catalase-peroxidase: katG.
* Sinapyl alcohol <=> Syringyl lignin (R03919, EC 1.11.1.21). Catalysed by catalase-peroxidase: katG.
* GDP <=> GTP. GTP + Pyruvate <=> GDP + Phosphoenolpyruvate (R00430, EC 2.7.1.40). Catalysed by pyruvate kinase: pyk.
* AMP <=> Adenine. AMP + Diphosphate <=> Adenine + 5-Phospho-alpha-D-ribose 1-diphosphate (R00190, EC 2.4.2.7). Catalysed by adenine phosphoribosyltransferase: hpt (ACR3I3_04350).
* dATP <=> dADP. dATP + Pyruvate <=> dADP + Phosphoenolpyruvate (R01138, EC 2.7.1.40). Catalysed by pyruvate kinase: pyk.
* 1-(5'-Phosphoribosyl)-5-amino-4-imidazolecarboxamide <=> 5-Amino-4-imidazolecarboxyamide. 1-(5'-Phosphoribosyl)-5-amino-4-imidazolecarboxamide + Diphosphate <=> 5-Amino-4-imidazolecarboxyamide + 5-Phospho-alpha-D-ribose 1-diphosphate (R04378, EC 2.4.2.7). Catalysed by adenine phosphoribosyltransferase: hpt.
* dUDP <=> dUMP. ATP + dUMP <=> ADP + dUDP (R02098, EC 2.7.4.9). Catalysed by dTMP kinase: tmk.
* 3-Hydroxyanthranilate <=> Cinnavalininate. 2 3-Hydroxyanthranilate + 4 Oxygen <=> Cinnavalininate + 2 Superoxide + 2 Hydrogen peroxide + 2 H+ (R02670, EC 1.11.1.21). Catalysed by catalase-peroxidase: katG.
* Nicotinate D-ribonucleotide <=> Deamino-NAD+. Deamino-NAD+ + H2O <=> AMP + Nicotinate D-ribonucleotide (R03004, EC 3.6.1.22). Catalysed by NAD+ diphosphatase: nudC (ACR3I3_01565).
* dGDP <=> dGTP. dGTP + Pyruvate <=> dGDP + Phosphoenolpyruvate (R01858, EC 2.7.1.40). Catalysed by pyruvate kinase: pyk.
* Links Coenzyme M + 5-Methyl-H4SPT and 2-(Methylthio)ethanesulfonate + Tetrahydrosarcinapterin. 5-Methyl-H4SPT + Coenzyme M + 2 Sodium cation(side 1) <=> Tetrahydrosarcinapterin + 2-(Methylthio)ethanesulfonate + 2 Sodium cation(side 2) (R12291, EC 7.2.1.4). Catalysed by tetrahydromethanopterin S-methyltransferase subunit C: mtrC; tetrahydromethanopterin S-methyltransferase subunit D: mtrD; tetrahydromethanopterin S-methyltransferase subunit E: mtrE; tetrahydromethanopterin S-methyltransferase subunit G: mtrG.
* Propanoate <=> Propanoyl-CoA. ATP + Propanoate + CoA <=> ADP + Orthophosphate + Propanoyl-CoA (R00920, EC 6.2.1.13). Catalysed by acetate---CoA ligase (ADP-forming): acs.
* Nicotinamide D-ribonucleotide <=> NAD+. NAD+ + H2O <=> AMP + Nicotinamide D-ribonucleotide (R00103, EC 3.6.1.22). Catalysed by NAD+ diphosphatase: nudC.
* Glutaminyl-tRNA <=> L-Glutamyl-tRNA(Gln). Glutaminyl-tRNA + L-Glutamate + Orthophosphate + ADP <=> L-Glutamyl-tRNA(Gln) + L-Glutamine + ATP + H2O (R03905, EC 6.3.5.7). Catalysed by aspartyl-tRNA(Asn)/glutamyl-tRNA(Gln) amidotransferase subunit B: gatB (ACR3I3_03330); glutamyl-tRNA(Gln) amidotransferase subunit E: gatE (ACR3I3_07465).

[Modules complete in this genome]
* Methanogenesis, methylamine/dimethylamine/trimethylamine => methane (M00563)
* Methanogenesis, CO2 => methane (M00567)
* Methanofuran biosynthesis (M00935)
* Thiamine biosynthesis, archaea, AIR (+ NAD+) => TMP/TPP (M00896)
